A KEGG organism pathway
Organism: Helicobacter pylori Shi417 (Prokaryotes > Bacteria > Campylobacterota > Helicobacter) (part 5 of 5)
Derived from the reference map by orthology, which does not show that the pathway is active here.

Further reactions
- 2-Polyprenyl-6-methoxy-1,4-benzoquinone <=> 2-Polyprenyl-3-methyl-6-methoxy-1,4-benzoquinone. 2-Polyprenyl-6-methoxy-1,4-benzoquinone + S-Adenosyl-L-methionine <=> 2-Polyprenyl-3-methyl-6-methoxy-1,4-benzoquinone + S-Adenosyl-L-homocysteine (R08774). Catalysed by demethylmenaquinone methyltransferase / 2-methoxy-6-polyprenyl-1,4-benzoquinol methylase: ubiE.
- Carboxynorspermidine <=> Norspermidine. Carboxynorspermidine <=> Norspermidine + CO2 (R09082, EC 4.1.1.96). Catalysed by carboxynorspermidine decarboxylase: HPSH417_00090.
- meso-2,6-Diaminoheptanedioate <=> UDP-N-acetylmuramoyl-L-alanyl-gamma-D-glutamyl-meso-2,6-diaminopimelate. ATP + UDP-N-acetylmuramoyl-L-alanyl-D-glutamate + meso-2,6-Diaminoheptanedioate <=> ADP + Orthophosphate + UDP-N-acetylmuramoyl-L-alanyl-gamma-D-glutamyl-meso-2,6-diaminopimelate (R02788, EC 6.3.2.13). Catalysed by UDP-N-acetylmuramoyl-L-alanyl-D-glutamate--2,6-diaminopimelate ligase: murE (HPSH417_07290).
- UDP-N-acetylmuramoyl-L-alanyl-gamma-D-glutamyl-meso-2,6-diaminopimelate <=> UDP-N-acetylmuramoyl-L-alanyl-D-glutamyl-6-carboxy-L-lysyl-D-alanyl-D-alanine. ATP + UDP-N-acetylmuramoyl-L-alanyl-gamma-D-glutamyl-meso-2,6-diaminopimelate + D-Alanyl-D-alanine <=> ADP + Orthophosphate + UDP-N-acetylmuramoyl-L-alanyl-D-glutamyl-6-carboxy-L-lysyl-D-alanyl-D-alanine (R04617, EC 6.3.2.10). Catalysed by UDP-N-acetylmuramoyl-tripeptide--D-alanyl-D-alanine ligase: HPSH417_03565.
- UDP-N-acetylmuramoyl-L-alanyl-D-glutamyl-6-carboxy-L-lysyl-D-alanyl-D-alanine <=> Undecaprenyl-diphospho-N-acetylmuramoyl-L-alanyl-D-glutamyl-meso-2,6-diaminopimeloyl-D-alanyl-D-alanine. UDP-N-acetylmuramoyl-L-alanyl-D-glutamyl-6-carboxy-L-lysyl-D-alanyl-D-alanine + di-trans,poly-cis-Undecaprenyl phosphate <=> UMP + Undecaprenyl-diphospho-N-acetylmuramoyl-L-alanyl-D-glutamyl-meso-2,6-diaminopimeloyl-D-alanyl-D-alanine (R05630, EC 2.7.8.13). Catalysed by phospho-N-acetylmuramoyl-pentapeptide-transferase: mraY (HPSH417_02350).
- Undecaprenyl-diphospho-N-acetylmuramoyl-L-alanyl-D-glutamyl-meso-2,6-diaminopimeloyl-D-alanyl-D-alanine <=> Undecaprenyl-diphospho-N-acetylmuramoyl-(N-acetylglucosamine)-L-alanyl-D-glutamyl-meso-2,6-diaminopimeloyl-D-alanyl-D-alanine. Undecaprenyl-diphospho-N-acetylmuramoyl-L-alanyl-D-glutamyl-meso-2,6-diaminopimeloyl-D-alanyl-D-alanine + UDP-N-acetyl-alpha-D-glucosamine <=> Undecaprenyl-diphospho-N-acetylmuramoyl-(N-acetylglucosamine)-L-alanyl-D-glutamyl-meso-2,6-diaminopimeloyl-D-alanyl-D-alanine + UDP (R05032, EC 2.4.1.227). Catalysed by UDP-N-acetylglucosamine--N-acetylmuramyl-(pentapeptide) pyrophosphoryl-undecaprenol N-acetylglucosamine transferase: murG (HPSH417_05475).
- (Indol-3-yl)acetamide <=> Indole-3-acetate. (Indol-3-yl)acetamide + H2O <=> Indole-3-acetate + Ammonia (R03096, EC 3.5.1.4). Catalysed by amidase: amiE.
- 3-Hydroxyanthranilate <=> Cinnavalininate. 2 3-Hydroxyanthranilate + 4 Oxygen <=> Cinnavalininate + 2 Superoxide + 2 Hydrogen peroxide + 2 H+ (R02670, EC 1.11.1.6). Catalysed by catalase: HPSH417_02315, HPSH417_04270.
- Nicotinate D-ribonucleotide <=> Nicotinate D-ribonucleoside. Nicotinate D-ribonucleotide + H2O <=> Nicotinate D-ribonucleoside + Orthophosphate (R03346, EC 3.1.3.5). Catalysed by 5'/3'-nucleotidase: surE.
- Nicotinate D-ribonucleoside <=> Nicotinate. Nicotinate D-ribonucleoside + Orthophosphate <=> Nicotinate + alpha-D-Ribose 1-phosphate + H+ (R02295, EC 2.4.2.1). Catalysed by purine-nucleoside phosphorylase: HPSH417_05770.
- NAD+ <=> NADP+. ATP + NAD+ <=> ADP + NADP+ (R00104, EC 2.7.1.23). Catalysed by NAD+ kinase: HPSH417_07705.
- NAD+ <=> Nicotinamide. NAD+ + Histone N6-acetyl-L-lysine + H2O <=> Nicotinamide + Histone-L-lysine + O-Acetyl-ADP-ribose + H+ (R10633, EC 2.3.1.286). Catalysed by NAD-dependent protein deacetylase/lipoamidase: HPSH417_06185.
- NAD+ <=> Nicotinamide. NAD+ + Protein N6-acetyl-L-lysine + H2O <=> Nicotinamide + Protein lysine + O-Acetyl-ADP-ribose + H+ (R10634, EC 2.3.1.286). Catalysed by NAD-dependent protein deacetylase/lipoamidase: HPSH417_06185.
- dGDP <=> dGMP. ATP + dGMP <=> ADP + dGDP (R02090, EC 2.7.4.8). Catalysed by guanylate kinase: gmk.
- L-Alanine <=> Pyruvate. L-Alanine + NAD+ + H2O <=> Pyruvate + Ammonia + NADH + H+ (R00396, EC 1.4.1.1). Catalysed by alanine dehydrogenase: HPSH417_07685.
- L-Alanine <=> D-Alanine (R00401, EC 5.1.1.1). Catalysed by alanine racemase: HPSH417_04585.
- 4-Guanidinobutanamide <=> 4-Guanidinobutanoate. 4-Guanidinobutanamide + H2O <=> 4-Guanidinobutanoate + Ammonia (R03180, EC 3.5.1.4). Catalysed by amidase: amiE.
- Indole <=> L-Tryptophan. L-Serine + Indole <=> L-Tryptophan + H2O (R00674, EC 4.2.1.20). Catalysed by tryptophan synthase alpha chain: trpA; tryptophan synthase beta chain: HPSH417_06280.
- O-Phospho-L-serine <=> L-Cysteine. O-Phospho-L-serine + Hydrogen sulfide <=> L-Cysteine + Orthophosphate (R07274, EC 2.5.1.47). Catalysed by cysteine synthase: HPSH417_00515.
- Thiamine <=> 5-(2-Hydroxyethyl)-4-methylthiazole + 4-Amino-5-hydroxymethyl-2-methylpyrimidine. Thiamine + H2O <=> 4-Amino-5-hydroxymethyl-2-methylpyrimidine + 5-(2-Hydroxyethyl)-4-methylthiazole + H+ (R02133, EC 3.5.99.2). Catalysed by thiaminase (transcriptional activator TenA): HPSH417_06325.
- 4-Amino-5-aminomethyl-2-methylpyrimidine <=> 4-Amino-5-hydroxymethyl-2-methylpyrimidine. 4-Amino-5-aminomethyl-2-methylpyrimidine + H2O <=> 4-Amino-5-hydroxymethyl-2-methylpyrimidine + Ammonia (R09993, EC 3.5.99.2). Catalysed by thiaminase (transcriptional activator TenA): HPSH417_06325.
- dTTP <=> dTMP. dTTP + H2O <=> dTMP + Diphosphate (R11323, EC 3.6.1.-). Catalysed by nucleoside triphosphate pyrophosphatase: HPSH417_06085.
- Thymidine <=> dTMP. dTMP + H2O <=> Thymidine + Orthophosphate (R01569, EC 3.1.3.5). Catalysed by 5'/3'-nucleotidase: surE.
- 7,8-Diaminononanoate <=> 8-Amino-7-(carboxyamino)nonanoate. 7,8-Diaminononanoate + CO2 <=> 8-Amino-7-(carboxyamino)nonanoate (R12933, EC 6.3.3.3). Catalysed by dethiobiotin synthetase: HPSH417_00130.
- Biotin <=> Biotinyl-5'-AMP. ATP + Biotin <=> Diphosphate + Biotinyl-5'-AMP (R01074, EC 6.3.4.15). Catalysed by BirA family transcriptional regulator, biotin operon repressor / biotin---[acetyl-CoA-carboxylase] ligase: HPSH417_05410.
- Biotinyl-5'-AMP <=> Holo-[carboxylase]. Biotinyl-5'-AMP + Apo-[carboxylase] <=> AMP + Holo-[carboxylase] (R05145, EC 6.3.4.15). Catalysed by BirA family transcriptional regulator, biotin operon repressor / biotin---[acetyl-CoA-carboxylase] ligase: HPSH417_05410.
- Urea <=> HCO3-. Urea + 2 H2O <=> HCO3- + 2 Ammonia (R13420, EC 3.5.1.5). Catalysed by urease subunit alpha: ureB (HPSH417_00340); urease subunit gamma/beta: HPSH417_00345.
- HCO3- <=> CO2. HCO3- + H+ <=> CO2 + H2O (R10092, EC 4.2.1.1). Catalysed by carbonic anhydrase: HPSH417_00020; carbonic anhydrase: HPSH417_05820.
- Reduced FMN <=> Prenylated FMNH2. Dimethylallyl phosphate + Reduced FMN <=> Prenylated FMNH2 + Orthophosphate (R11225, EC 2.5.1.129). Catalysed by flavin prenyltransferase: HPSH417_07195.
- Trimethylamine <=> Trimethylamine N-oxide. Trimethylamine + 2 Ferricytochrome c + H2O <=> Trimethylamine N-oxide + 2 Ferrocytochrome c + 2 H+ (R02560, EC 1.7.2.3). Catalysed by trimethylamine-N-oxide reductase (cytochrome c): HPSH417_04925.
- Molybdoenzyme molybdenum cofactor <=> Guanylyl molybdenum cofactor. Molybdoenzyme molybdenum cofactor + GTP <=> Guanylyl molybdenum cofactor + Diphosphate (R11581, EC 2.7.7.77). Catalysed by molybdenum cofactor guanylyltransferase: HPSH417_03725.
- Propanoate <=> Propanoyl phosphate. ATP + Propanoate <=> ADP + Propanoyl phosphate (R01353, EC 2.7.2.1). Catalysed by acetate kinase: HPSH417_04385.
- Agmatine <=> N-Carbamoylputrescine. Agmatine + H2O <=> N-Carbamoylputrescine + Ammonia (R01416, EC 3.5.3.12). Catalysed by agmatine deiminase: HPSH417_00215.
- N-Carbamoylputrescine <=> Putrescine. N-Carbamoylputrescine + H2O <=> Putrescine + CO2 + Ammonia (R01152, EC 3.5.1.53). Catalysed by N-carbamoylputrescine amidase: HPSH417_03660.
- Carboxyspermidine <=> Spermidine. Carboxyspermidine <=> Spermidine + CO2 (R09081, EC 4.1.1.96). Catalysed by carboxynorspermidine decarboxylase: HPSH417_00090.
- Agmatine <=> N1-[(S)-3-amino-3-carboxypropyl]agmatine. N1-[(S)-3-amino-3-carboxypropyl]agmatine + NADP+ + H2O <=> Agmatine + L-Aspartate 4-semialdehyde + NADPH + H+ (R13291, EC 1.5.1.55). Catalysed by carboxyaminopropylagmatine dehydrogenase: HPSH417_07355.
- L-Glutamate 5-semialdehyde <=> L-Glutamate. L-Glutamate 5-semialdehyde + NAD+ + H2O <=> L-Glutamate + NADH + H+ (R00245, EC 1.2.1.88). Catalysed by RHH-type transcriptional regulator, proline utilization regulon repressor / proline dehydrogenase / delta 1-pyrroline-5-carboxylate dehydrogenase: HPSH417_00245.
- sn-Glycerol 3-phosphate <=> Glycerone phosphate. sn-Glycerol 3-phosphate + NAD+ <=> Glycerone phosphate + NADH + H+ (R00842, EC 1.1.1.94). Catalysed by glycerol-3-phosphate dehydrogenase (NAD(P)+): gpsA (HPSH417_04685).
- sn-Glycerol 3-phosphate <=> Glycerone phosphate. sn-Glycerol 3-phosphate + NADP+ <=> Glycerone phosphate + NADPH + H+ (R00844, EC 1.1.1.94). Catalysed by glycerol-3-phosphate dehydrogenase (NAD(P)+): gpsA.
- sn-Glycerol 3-phosphate <=> 1-Acyl-sn-glycerol 3-phosphate. Acyl phosphate + sn-Glycerol 3-phosphate <=> 1-Acyl-sn-glycerol 3-phosphate + Orthophosphate (R12241, EC 2.3.1.275). Catalysed by acyl phosphate:glycerol-3-phosphate acyltransferase: HPSH417_07365.
- 1-Organyl-2-lyso-sn-glycero-3-phosphocholine <=> 1-Radyl-2-acyl-sn-glycero-3-phosphocholine. 1-Radyl-2-acyl-sn-glycero-3-phosphocholine + H2O <=> 1-Organyl-2-lyso-sn-glycero-3-phosphocholine + Carboxylate (R07387, EC 3.1.1.4). Catalysed by phospholipase A1/A2: HPSH417_02380.
- 1,2-Diacyl-sn-glycerol <=> Phosphatidate. ATP + 1,2-Diacyl-sn-glycerol <=> ADP + Phosphatidate (R02240, EC 2.7.1.107). Catalysed by diacylglycerol kinase (ATP): HPSH417_03360.
- CDP-diacylglycerol <=> Phosphatidylglycerophosphate. CDP-diacylglycerol + sn-Glycerol 3-phosphate <=> CMP + Phosphatidylglycerophosphate (R01801, EC 2.7.8.5). Catalysed by CDP-diacylglycerol---glycerol-3-phosphate 3-phosphatidyltransferase: HPSH417_02150.
- Phosphatidylglycerophosphate <=> Phosphatidylglycerol. Phosphatidylglycerophosphate + H2O <=> Phosphatidylglycerol + Orthophosphate (R02029, EC 3.1.3.27). Catalysed by phosphatidylglycerophosphatase A: HPSH417_03550.
- D-Glucose 6-phosphate <=> D-Glucose. ATP + D-Glucose <=> ADP + D-Glucose 6-phosphate (R00299, EC 2.7.1.2). Catalysed by glucokinase: glk.
- D-Glucose 6-phosphate <=> D-Fructose 6-phosphate (R00771, EC 5.3.1.9). Catalysed by glucose-6-phosphate isomerase: pgi.
- Glutathione <=> Cys-Gly. Glutathione + H2O <=> Cys-Gly + L-Glutamate (R00494, EC 3.4.19.13). Catalysed by gamma-glutamyltranspeptidase / glutathione hydrolase: HPSH417_05300.
- Cys-Gly <=> Glycine + L-Cysteine. Cys-Gly + H2O <=> L-Cysteine + Glycine (R00899, EC 3.4.11.1). Catalysed by leucyl aminopeptidase: HPSH417_02735.
- Glutathione <=> (5-L-Glutamyl)-L-amino acid. Glutathione + L-Amino acid <=> Cys-Gly + (5-L-Glutamyl)-L-amino acid (R01262, EC 2.3.2.2). Catalysed by gamma-glutamyltranspeptidase / glutathione hydrolase: HPSH417_05300.
- R-S-Glutathione <=> R-S-Cysteinylglycine. R-S-Glutathione + H2O <=> R-S-Cysteinylglycine + L-Glutamate (R03916, EC 2.3.2.2). Catalysed by gamma-glutamyltranspeptidase / glutathione hydrolase: HPSH417_05300.
- R-S-Cysteinylglycine <=> S-Substituted L-cysteine. R-S-Cysteinylglycine + H2O <=> S-Substituted L-cysteine + Glycine (R04951, EC 3.4.11.1). Catalysed by leucyl aminopeptidase: HPSH417_02735.
- L-Fuculose 1-phosphate <=> Glycerone phosphate. L-Fuculose 1-phosphate <=> Glycerone phosphate + (S)-Lactaldehyde (R02262, EC 4.1.2.17). Catalysed by L-fuculose-phosphate aldolase: HPSH417_00540.
- Nitroalkane <=> Nitrite. Ethylnitronate + Oxygen + Reduced FMN <=> Acetaldehyde + Nitrite + FMN + H2O (R00025, EC 1.13.12.16). Catalysed by nitronate monooxygenase: HPSH417_03745.
- 4-Hydroxy-2-oxoglutarate <=> Glyoxylate. 4-Hydroxy-2-oxoglutarate <=> Pyruvate + Glyoxylate (R00470, EC 4.1.3.42). Catalysed by 2-dehydro-3-deoxyphosphogluconate aldolase / (4S)-4-hydroxy-2-oxoglutarate aldolase: HPSH417_05185.
- L-Asparagine <=> L-Aspartate. L-Asparagine + H2O <=> L-Aspartate + Ammonia (R00485, EC 3.5.1.1). Catalysed by L-asparaginase: HPSH417_03470.
- Formamide <=> Ammonia. Formamide + H2O <=> Formate + Ammonia (R00524, EC 3.5.1.49). Catalysed by formamidase: amiF (HPSH417_06075).
- ITP <=> IDP. ATP + IDP <=> ADP + ITP (R00722, EC 2.7.4.6). Catalysed by nucleoside-diphosphate kinase: ndk.
- Ethanol <=> Acetaldehyde. Ethanol + NADP+ <=> Acetaldehyde + NADPH + H+ (R00746, EC 1.1.1.2). Catalysed by alcohol dehydrogenase (NADP+): HPSH417_05210.
- 2-Oxosuccinamate <=> Oxaloacetate. 2-Oxosuccinamate + H2O <=> Oxaloacetate + Ammonia (R00348, EC 3.5.1.3). Catalysed by omega-amidase: HPSH417_01565.
- Acyl-[acyl-carrier protein] <=> trans-2,3-Dehydroacyl-[acyl-carrier protein]. Acyl-[acyl-carrier protein] + NADP+ <=> trans-2,3-Dehydroacyl-[acyl-carrier protein] + NADPH + H+ (R01404, EC 1.3.1.10). Catalysed by enoyl-[acyl-carrier protein] reductase I: HPSH417_00975.
- Deoxycytidine <=> dCMP. dCMP + H2O <=> Deoxycytidine + Orthophosphate (R01664, EC 3.1.3.5). Catalysed by 5'/3'-nucleotidase: surE.
- (R)-S-Lactoylglutathione <=> (R)-Lactate. (R)-S-Lactoylglutathione + H2O <=> Glutathione + (R)-Lactate (R01736, EC 3.1.2.6). Catalysed by hydroxyacylglutathione hydrolase: HPSH417_03935.
- Arachidonate <=> Phosphatidylcholine. Phosphatidylcholine + H2O <=> 1-Acyl-sn-glycero-3-phosphocholine + Arachidonate (R01317, EC 3.1.1.4). Catalysed by phospholipase A1/A2: HPSH417_02380.
- Nicotinamide-beta-riboside <=> Nicotinamide. Nicotinamide-beta-riboside + Orthophosphate <=> Nicotinamide + alpha-D-Ribose 1-phosphate (R02294, EC 2.4.2.1). Catalysed by purine-nucleoside phosphorylase: HPSH417_05770.
- Nicotinamide-beta-riboside <=> Nicotinamide D-ribonucleotide. Nicotinamide D-ribonucleotide + H2O <=> Nicotinamide-beta-riboside + Orthophosphate (R02323, EC 3.1.3.5). Catalysed by 5'/3'-nucleotidase: surE.
- Nicotinamide D-ribonucleotide <=> NAD+. ATP + Nicotinamide D-ribonucleotide <=> Diphosphate + NAD+ (R00137, EC 2.7.7.18). Catalysed by nicotinate-nucleotide adenylyltransferase: HPSH417_06565.
- Nicotinamide D-ribonucleotide <=> Nicotinate D-ribonucleotide. Nicotinamide D-ribonucleotide + H2O <=> Nicotinate D-ribonucleotide + Ammonia (R02322, EC 3.5.1.42). Catalysed by nicotinamide-nucleotide amidase: HPSH417_04640.
- Deoxyuridine <=> dUMP. dUMP + H2O <=> Deoxyuridine + Orthophosphate (R02102, EC 3.1.3.5). Catalysed by 5'/3'-nucleotidase: surE.
- Deoxyuridine <=> Uracil. Deoxyuridine + Orthophosphate <=> Uracil + 2-Deoxy-D-ribose 1-phosphate (R02484, EC 2.4.2.1). Catalysed by purine-nucleoside phosphorylase: HPSH417_05770.
- beta-D-Fructose 6-phosphate <=> alpha-D-Glucose 6-phosphate. alpha-D-Glucose 6-phosphate <=> beta-D-Fructose 6-phosphate (R02740, EC 5.3.1.9). Catalysed by glucose-6-phosphate isomerase: pgi.
- 2-Deoxy-D-ribose 1-phosphate <=> 2-Deoxy-D-ribose 5-phosphate (R02749, EC 5.4.2.7). Catalysed by phosphopentomutase: HPSH417_05775.
- 3-Oxoacyl-[acyl-carrier protein] <=> (3R)-3-Hydroxyacyl-[acyl-carrier protein]. (3R)-3-Hydroxyacyl-[acyl-carrier protein] + NADP+ <=> 3-Oxoacyl-[acyl-carrier protein] + NADPH + H+ (R02767, EC 1.1.1.100). Catalysed by 3-oxoacyl-[acyl-carrier protein] reductase: fabG.
- (3R)-3-Hydroxyacyl-[acyl-carrier protein] <=> trans-2,3-Dehydroacyl-[acyl-carrier protein]. (3R)-3-Hydroxyacyl-[acyl-carrier protein] <=> trans-2,3-Dehydroacyl-[acyl-carrier protein] + H2O (R10208, EC 4.2.1.59). Catalysed by 3-hydroxyacyl-[acyl-carrier-protein] dehydratase: fabZ.
- UDP-N-acetylmuramoyl-L-alanine <=> UDP-N-acetylmuramoyl-L-alanyl-D-glutamate. ATP + UDP-N-acetylmuramoyl-L-alanine + D-Glutamate <=> ADP + Orthophosphate + UDP-N-acetylmuramoyl-L-alanyl-D-glutamate (R02783, EC 6.3.2.9). Catalysed by UDP-N-acetylmuramoylalanine--D-glutamate ligase: murD (HPSH417_02355).
- UDP-N-acetylmuramoyl-L-alanyl-gamma-D-glutamyl-L-lysine <=> UDPMurNAc(oyl-L-Ala-D-gamma-Glu-L-Lys-D-Ala-D-Ala). ATP + UDP-N-acetylmuramoyl-L-alanyl-gamma-D-glutamyl-L-lysine + D-Alanyl-D-alanine <=> ADP + Orthophosphate + UDPMurNAc(oyl-L-Ala-D-gamma-Glu-L-Lys-D-Ala-D-Ala) (R04573, EC 6.3.2.10). Catalysed by UDP-N-acetylmuramoyl-tripeptide--D-alanyl-D-alanine ligase: HPSH417_03565.
- UDPMurNAc(oyl-L-Ala-D-gamma-Glu-L-Lys-D-Ala-D-Ala) <=> MurAc(oyl-L-Ala-D-gamma-Glu-L-Lys-D-Ala-D-Ala)-diphospho-undecaprenol. UDPMurNAc(oyl-L-Ala-D-gamma-Glu-L-Lys-D-Ala-D-Ala) + di-trans,poly-cis-Undecaprenyl phosphate <=> UMP + MurAc(oyl-L-Ala-D-gamma-Glu-L-Lys-D-Ala-D-Ala)-diphospho-undecaprenol (R05629, EC 2.7.8.13). Catalysed by phospho-N-acetylmuramoyl-pentapeptide-transferase: mraY.
- MurAc(oyl-L-Ala-D-gamma-Glu-L-Lys-D-Ala-D-Ala)-diphospho-undecaprenol <=> Undecaprenyl-diphospho-N-acetylmuramoyl-(N-acetylglucosamine)-L-alanyl-gamma-D-glutamyl-L-lysyl-D-alanyl-D-alanine. MurAc(oyl-L-Ala-D-gamma-Glu-L-Lys-D-Ala-D-Ala)-diphospho-undecaprenol + UDP-N-acetyl-alpha-D-glucosamine <=> Undecaprenyl-diphospho-N-acetylmuramoyl-(N-acetylglucosamine)-L-alanyl-gamma-D-glutamyl-L-lysyl-D-alanyl-D-alanine + UDP (R05662, EC 2.4.1.227). Catalysed by UDP-N-acetylglucosamine--N-acetylmuramyl-(pentapeptide) pyrophosphoryl-undecaprenol N-acetylglucosamine transferase: murG.
- Pantetheine <=> Pantetheine 4'-phosphate. ATP + Pantetheine <=> ADP + Pantetheine 4'-phosphate (R02971, EC 2.7.1.33). Catalysed by type III pantothenate kinase: HPSH417_04205.
- UDP-N-acetylmuramoyl-L-alanine <=> UDP-N-acetylmuramate. ATP + UDP-N-acetylmuramate + L-Alanine <=> ADP + Orthophosphate + UDP-N-acetylmuramoyl-L-alanine (R03193, EC 6.3.2.8). Catalysed by UDP-N-acetylmuramate--alanine ligase: murC (HPSH417_03010).
- 2',3'-Cyclic AMP <=> 3'-AMP. 2',3'-Cyclic AMP + H2O <=> 3'-AMP (R03537, EC 3.1.4.16). Catalysed by 2',3'-cyclic-nucleotide 2'-phosphodiesterase / 3'-nucleotidase: HPSH417_00500.
- 3'-AMP <=> Adenosine. 3'-AMP + H2O <=> Adenosine + Orthophosphate (R01562, EC 3.1.3.6). Catalysed by 2',3'-cyclic-nucleotide 2'-phosphodiesterase / 3'-nucleotidase: HPSH417_00500; 5'/3'-nucleotidase: surE.
- 2',3'-Cyclic UMP <=> 3'-UMP. 2',3'-Cyclic UMP + H2O <=> 3'-UMP (R03538, EC 3.1.4.16). Catalysed by 2',3'-cyclic-nucleotide 2'-phosphodiesterase / 3'-nucleotidase: HPSH417_00500.
- 3'-UMP <=> Uridine. 3'-UMP + H2O <=> Uridine + Orthophosphate (R01877, EC 3.1.3.6). Catalysed by 2',3'-cyclic-nucleotide 2'-phosphodiesterase / 3'-nucleotidase: HPSH417_00500; 5'/3'-nucleotidase: surE.
- Carbamate <=> Carbamoyl phosphate. ATP + Carbamate <=> ADP + Carbamoyl phosphate (R01395, EC 6.3.5.5). Catalysed by carbamoyl-phosphate synthase large subunit: carB; carbamoyl-phosphate synthase small subunit: HPSH417_06070.
- D-Allose 6-phosphate <=> D-Allulose 6-phosphate (R09030, EC 5.3.1.6). Catalysed by ribose 5-phosphate isomerase B: HPSH417_02755.
- Selenophosphoric acid <=> L-Selenocysteinyl-tRNA(Sec). L-Seryl-tRNA(Sec) + Selenophosphoric acid <=> L-Selenocysteinyl-tRNA(Sec) + Orthophosphate (R08219, EC 2.9.1.1). Catalysed by L-seryl-tRNA(Ser) seleniumtransferase: HPSH417_07385.
- Linoleate <=> Phosphatidylcholine. Phosphatidylcholine + H2O <=> 1-Acyl-sn-glycero-3-phosphocholine + Linoleate (R07064, EC 3.1.1.4). Catalysed by phospholipase A1/A2: HPSH417_02380.
- Glutaminyl-tRNA <=> L-Glutamyl-tRNA(Gln). Glutaminyl-tRNA + L-Glutamate + Orthophosphate + ADP <=> L-Glutamyl-tRNA(Gln) + L-Glutamine + ATP + H2O (R03905, EC 6.3.5.7). Catalysed by aspartyl-tRNA(Asn)/glutamyl-tRNA(Gln) amidotransferase subunit A: gatA (HPSH417_04020); aspartyl-tRNA(Asn)/glutamyl-tRNA(Gln) amidotransferase subunit B: gatB (HPSH417_03185); aspartyl-tRNA(Asn)/glutamyl-tRNA(Gln) amidotransferase subunit C: gatC (HPSH417_04745).
- L-Glutamyl-tRNA(Gln) <=> L-Glutamate. ATP + L-Glutamate + tRNA(Gln) <=> AMP + Diphosphate + L-Glutamyl-tRNA(Gln) (R03651, EC 6.1.1.24). Catalysed by nondiscriminating glutamyl-tRNA synthetase: HPSH417_03110.
- 2',3'-Cyclic CMP <=> 3'-CMP. 2',3'-Cyclic CMP + H2O <=> 3'-CMP (R03929, EC 3.1.4.16). Catalysed by 2',3'-cyclic-nucleotide 2'-phosphodiesterase / 3'-nucleotidase: HPSH417_00500.
- 3'-CMP <=> Cytidine. 3'-CMP + H2O <=> Cytidine + Orthophosphate (R02370, EC 3.1.3.6). Catalysed by 2',3'-cyclic-nucleotide 2'-phosphodiesterase / 3'-nucleotidase: HPSH417_00500; 5'/3'-nucleotidase: surE.
- L-Selenocystathionine <=> Selenohomocysteine. L-Selenocystathionine + H2O <=> Selenohomocysteine + Ammonia + Pyruvate (R04941, EC 4.4.1.13). Catalysed by cysteine-S-conjugate beta-lyase: HPSH417_00510.
- L-Selenomethionine <=> Selenomethionyl-tRNA(Met). ATP + L-Selenomethionine + tRNA(Met) <=> AMP + Diphosphate + Selenomethionyl-tRNA(Met) (R04773, EC 6.1.1.10). Catalysed by methionyl-tRNA synthetase: HPSH417_04890.
- 2',3'-Cyclic GMP <=> Guanosine 3'-phosphate. 2',3'-Cyclic GMP + H2O <=> Guanosine 3'-phosphate (R05135, EC 3.1.4.16). Catalysed by 2',3'-cyclic-nucleotide 2'-phosphodiesterase / 3'-nucleotidase: HPSH417_00500.
- Guanosine 3'-phosphate <=> Guanosine. Guanosine 3'-phosphate + H2O <=> Guanosine + Orthophosphate (R02148, EC 3.1.3.6). Catalysed by 2',3'-cyclic-nucleotide 2'-phosphodiesterase / 3'-nucleotidase: HPSH417_00500; 5'/3'-nucleotidase: surE.
- 1-(1-Alkenyl)-sn-glycero-3-phosphoethanolamine <=> O-1-Alk-1-enyl-2-acyl-sn-glycero-3-phosphoethanolamine. O-1-Alk-1-enyl-2-acyl-sn-glycero-3-phosphoethanolamine + H2O <=> 1-(1-Alkenyl)-sn-glycero-3-phosphoethanolamine + Carboxylate (R07379, EC 3.1.1.4). Catalysed by phospholipase A1/A2: HPSH417_02380.
- L-Allothreonine <=> L-2-Amino-3-oxobutanoic acid. L-Allothreonine + NADP+ <=> L-2-Amino-3-oxobutanoic acid + NADPH + H+ (R10851, EC 1.1.1.381). Catalysed by 3-hydroxy acid dehydrogenase / malonic semialdehyde reductase: HPSH417_05175.
- (S)-2-Aminobutanoate <=> 2-Oxobutanoate. (S)-2-Aminobutanoate + 2-Oxoglutarate <=> 2-Oxobutanoate + L-Glutamate (R10991, EC 2.6.1.42). Catalysed by branched-chain amino acid aminotransferase: HPSH417_07150.
- H. pylori KDO2-lipid IVA <=> Stearoyl-KDO2-lipid IVA. Octadecanoyl-[acyl-carrier protein] + H. pylori KDO2-lipid IVA <=> Stearoyl-KDO2-lipid IVA + Acyl-carrier protein (R12193, EC 2.3.1.-). Catalysed by Kdo2-lipid IVA lauroyltransferase/acyltransferase: HPSH417_01415.
- Stearoyl-KDO2-lipid IVA <=> H. pylori KDO2-lipid A. Tetradecanoyl-[acp] + Stearoyl-KDO2-lipid IVA <=> H. pylori KDO2-lipid A + Acyl-carrier protein (R12194, EC 2.3.1.-). Catalysed by Kdo2-lipid IVA 3' secondary acyltransferase: HPSH417_01365.
- Acyl-[acyl-carrier protein] <=> Acyl phosphate. Acyl-[acyl-carrier protein] + Orthophosphate <=> Acyl phosphate + Acyl-carrier protein (R12240, EC 2.3.1.274). Catalysed by phosphate acyltransferase: HPSH417_01005.
- Acyl-[acyl-carrier protein] + Malonyl-[acyl-carrier protein] <=> 3-Oxoacyl-[acyl-carrier protein] + CO2 + Acyl-carrier protein (R02768, EC 2.3.1.179). Catalysed by 3-oxoacyl-[acyl-carrier-protein] synthase II: HPSH417_02675.

Other genes on the map
- HPSH417_00705: cbb3-type cytochrome c oxidase subunit I [K00404; EC 7.1.1.9]
- HPSH417_00710: cbb3-type cytochrome c oxidase subunit II [K00405]
- HPSH417_00720: cytochrome c oxidase, cbb3-type, subunit III [K00406]
- HPSH417_00715: cytochrome c oxidase, cbb3-type, CcoQ subunit [K00407]
- HPSH417_07870: ubiquinol-cytochrome c reductase, iron-sulfur subunit [K00411; EC 7.1.1.8]
- HPSH417_07875: ubiquinol cytochrome c oxidoreductase, cytochrome b subunit FbcH [K00412]
- HPSH417_07880: ubiquinol cytochrome c oxidoreductase, cytochrome c1 subunit [K00413]
- HPSH417_04010: F0F1 ATP synthase subunit A [K02108]
- HPSH417_05390: F0F1 ATP synthase subunit B [K02109]
- HPSH417_05395: F0F1 ATP synthase subunit B' [K02109]
- HPSH417_05950: F0F1 ATP synthase subunit C [K02110]
- HPSH417_05380: F0F1 ATP synthase subunit alpha [K02111; EC 7.1.2.2, 7.2.2.1]
- HPSH417_05370: F0F1 ATP synthase subunit beta [K02112; EC 7.1.2.2, 7.2.2.1]
- atpC (HPSH417_05365): F0F1 ATP synthase subunit epsilon [K02114]
- HPSH417_05375: F0F1 ATP synthase subunit gamma [K02115]
- HPSH417_01410: lipopolysaccharide heptosyltransferase-1 [K02841; EC 2.4.99.23]
- HPSH417_05845: ADP-heptose--LPS heptosyltransferase II [K02843; EC 2.4.99.24]
- HPSH417_02040: hypothetical protein [K02847; EC 2.4.99.26]
- HPSH417_00785: putative lipopolysaccharide biosynthesis protein [K03279; EC 2.4.1.58]
- HPSH417_06875: lipopolysaccharide 1,2-glucosyltransferase [K03279; EC 2.4.1.58]
- HPSH417_07895: cell division protein [K03587; EC 3.4.16.4]
- HPSH417_02880: penicillin-binding protein 1A [K05366; EC 2.4.99.28, 3.4.16.4]
- HPSH417_07940: penicillin-binding protein 2 [K05515; EC 3.4.16.4]
- HPSH417_06015: cytochrome c-553 [K08738]

The pathway described above: Metabolic pathways - Helicobacter pylori Shi417
KEGG pathway hhr01100

Modules complete in this genome
- Cysteine biosynthesis, serine => cysteine (M00021)
- Shikimate pathway, phosphoenolpyruvate + erythrose-4P => chorismate (M00022)
- Tryptophan biosynthesis, chorismate => tryptophan (M00023)
- Adenine ribonucleotide biosynthesis, IMP => ADP,ATP (M00049)
- Guanine ribonucleotide biosynthesis, IMP => GDP,GTP (M00050)
- Pyrimidine ribonucleotide biosynthesis, UMP => UDP/UTP,CDP/CTP (M00052)
- Cytochrome c oxidase, cbb3-type (M00156)
- Deoxyribonucleotide biosynthesis, ADP/GDP/CDP/UDP => dATP/dGTP/dCTP/dUTP (M00053)
- CMP-KDO biosynthesis, ribulose-5P => CMP-KDO (M00063)
- ADP-LDmanHep biosynthesis, sedoheptulose-7P => ADP-LDmanHep (M00064)
- NADH:quinone oxidoreductase, prokaryotes (M00144)
- Citrate cycle, first carbon oxidation, oxaloacetate => 2-oxoglutarate (M00010)
- PRPP biosynthesis, ribose-5P => PRPP (M00005)
- Pentose phosphate pathway, non-oxidative phase, fructose-6P => ribose-5P (M00007)
- Entner-Doudoroff pathway, glucose-6P => glyceraldehyde-3P + pyruvate (M00008)
- Threonine biosynthesis, aspartate => homoserine => threonine (M00018)
- Coenzyme A biosynthesis, pantothenate => CoA (M00120)
- Heme biosynthesis, plants and bacteria, glutamate => heme (M00121)
- Biotin biosynthesis, pimeloyl-ACP/CoA => biotin (M00123)
- Cytochrome bc1 complex respiratory unit (M00151)
- UDP-Glc biosynthesis, Glc => UDP-Glc (M00549)
- F-type ATPase, prokaryotes and chloroplasts (M00157)
- Phosphate acetyltransferase-acetate kinase pathway, acetyl-CoA => acetate (M00579)
- Fatty acid biosynthesis, initiation (M00082)
- Fatty acid biosynthesis, elongation (M00083)
- Pyruvate oxidation, pyruvate => acetyl-CoA (M00307)
- Phosphatidylethanolamine (PE) biosynthesis, PA => PS => PE (M00093)
- KDO2-lipid A biosynthesis, Raetz pathway, non-LpxL-LpxM type (M00866)
- KDO2-lipid A modification pathway (M00867)
- Molybdenum cofactor biosynthesis, GTP => molybdenum cofactor (M00880)
- Menaquinone biosynthesis, modified futalosine pathway (M00931)
- Pyrimidine deoxyribonucleotide biosynthesis, UDP => dTTP (M00938)
- Proline degradation, proline => glutamate (M00970)
- UDP-GlcNAc biosynthesis, prokaryotes, Fru-6P => UDP-GlcNAc (M00909)
- Thiamine salvage pathway, HMP/HET => TMP (M00899)
- UDP-MurNAc biosynthesis, Fru-6P => UDP-MurNAc (M00995)
- GDP-L-Fuc biosynthesis, GDP-Man => GDP-L-Fuc (M01016)
- PreQ1 biosynthesis, GTP => 7-Aminomethyl-7-deazaguanine (M00988)
- CMP-Pse5Ac7Ac biosynthesis, UDP-GlcNAc => CMP-Pse5Ac7Ac (M01007)

Related pathways
- Glycolysis / Gluconeogenesis; Citrate cycle (TCA cycle); Pentose phosphate pathway; Pentose and glucuronate interconversions; Fructose and mannose metabolism; Galactose metabolism; Fatty acid biosynthesis; Fatty acid degradation; Secondary bile acid biosynthesis; Ubiquinone and other terpenoid-quinone biosynthesis; Oxidative phosphorylation; Arginine biosynthesis; Purine metabolism; Pyrimidine metabolism; Alanine, aspartate and glutamate metabolism; Glycine, serine and threonine metabolism; Monobactam biosynthesis; Cysteine and methionine metabolism; Valine, leucine and isoleucine degradation; Valine, leucine and isoleucine biosynthesis; Lysine biosynthesis; Arginine and proline metabolism; Phenylalanine metabolism; Benzoate degradation; Tryptophan metabolism; Phenylalanine, tyrosine and tryptophan biosynthesis; Novobiocin biosynthesis; beta-Alanine metabolism; Taurine and hypotaurine metabolism; Selenocompound metabolism; Cyanoamino acid metabolism; D-Amino acid metabolism; Glutathione metabolism; Starch and sucrose metabolism; Amino sugar and nucleotide sugar metabolism; Streptomycin biosynthesis; Lipopolysaccharide biosynthesis; O-Antigen nucleotide sugar biosynthesis; Exopolysaccharide biosynthesis; Peptidoglycan biosynthesis; Teichoic acid biosynthesis; Glycerolipid metabolism; Glycerophospholipid metabolism; Ether lipid metabolism; alpha-Linolenic acid metabolism; Pyruvate metabolism; Aminobenzoate degradation; Glyoxylate and dicarboxylate metabolism; Propanoate metabolism; Styrene degradation; Butanoate metabolism; One carbon pool by folate; Methane metabolism; Carbon fixation by Calvin cycle; Other carbon fixation pathways; Thiamine metabolism; Riboflavin metabolism; Vitamin B6 metabolism; Nicotinate and nicotinamide metabolism; Pantothenate and CoA biosynthesis; Biotin metabolism; Folate biosynthesis; Porphyrin metabolism; Terpenoid backbone biosynthesis; Nitrogen metabolism; Sulfur metabolism; Biosynthesis of various plant secondary metabolites
